One subsystem of KBase model GCF_000020725.1, a genome-scale metabolic model of Citrifermentans bemidjiense Bem: 5 reactions and 6 genes.
The model file names no subsystems; reactions are grouped by the subsystem or pathway that their identifiers have in BiGG, VMH, KEGG or MetaCyc, so a group may be only a fragment of its pathway.

reaction | equation | compartment | EC | gene rule | PMID
(S)-methylmalonyl-CoA carboxy-lyase (propanoyl-CoA-forming) | H+ + D-methylmalonyl-CoA → CO2 + Propionyl-CoA | cytosol | 4.1.1.41, 4.1.1.94, 7.2.4.3 | GBEM_RS03385 | -
propanoyl-CoA:formate C-propanoyltransferase | CoA + 2-Oxobutyrate ⇌ Formate + Propionyl-CoA | cytosol | 2.3.1.-, 2.3.1.54 | GBEM_RS12485 | -
propanoyl-CoA:phosphate propanoyltransferase | Phosphate + Propionyl-CoA ⇌ CoA + Propionyl phosphate | cytosol | 2.3.1.-, 2.3.1.222, 2.3.1.8 | GBEM_RS11395 | -
ATP:propanoate phosphotransferase | ATP + Propionate ⇌ ADP + Propionyl phosphate | cytosol | 2.7.2.1, 2.7.2.15 | GBEM_RS01725 and GBEM_RS11400 | -
(2S,3R)-3-Hydroxybutane-1,2,3-tricarboxylate hydro-lyase | Methylisocitrate ⇌ H2O + cis-2-Methylaconitate | cytosol | 4.2.1.99 | GBEM_RS06505 | -

Genes: GBEM_RS03385, GBEM_RS12485, GBEM_RS11395, GBEM_RS01725, GBEM_RS11400, GBEM_RS06505

Subsystem: Propanoate metabolism